A KEGG organism pathway
Organism: Cupriavidus sp. Agwp_2 (Prokaryotes > Bacteria > Betaproteobacteria > Cupriavidus)
Derived from the reference map by orthology, which does not show that the pathway is active here.

## Genes
cysE (LPA45_05600): (GenBank) serine O-acetyltransferase [K00640; EC 2.3.1.30]

The pathway described above: Exopolysaccharide biosynthesis - Cupriavidus sp. Agwp_2
KEGG pathway cupa00543
Class: Metabolism > Glycan biosynthesis and metabolism
